Cationic antimicrobial peptide (CAMP) resistance - Mycobacterium intracellulare subsp. yongonense
KEGG pathway myo01503
Organism: Mycobacterium intracellulare subsp. yongonense (Prokaryotes > Bacteria > Actinomycetota > Mycobacterium)
The steps and any description are KEGG's general ones. This genome's genes are matched to them by orthology.
Class: Human Diseases > Drug resistance: antimicrobial

Genes:
* OEM_03500: hypothetical protein [K01448; EC 3.5.1.28]
* OEM_19430: hypothetical protein [K01448; EC 3.5.1.28]
* OEM_52150: putative N-acetylmuramoyl-L-alanine amidase [K01448; EC 3.5.1.28]
* OEM_12890: hypothetical protein [K04771; EC 3.4.21.107]
* OEM_00110: ppiA [K03767; EC 5.2.1.8]
